SRR9222488.asm1 (Gibbons-Lab/2021_microbiome_course_data): Cell Wall/Membrane/Envelope Metabolism
Organism: an organism or community that the file does not name
3 reactions and 3 genes.
The model file names no subsystems; reactions are grouped by the subsystem or pathway that their identifiers have in BiGG, VMH, KEGG or MetaCyc, so a group may be only a fragment of its pathway.

reaction | equation | compartment | EC | gene rule | PMID
UAGDP_1: UDP-N-acetylglucosamine diphosphorylase | N-Acetyl-D-glucosamine 1-phosphate + UTP + H+ -> Diphosphate + UDP-N-acetyl-D-glucosamine | cytosol | - | k79_74_18 | -
UAGCVT_1: UDP-N-acetylglucosamine 1-carboxyvinyltransferase | Phosphoenolpyruvate + UDP-N-acetyl-D-glucosamine -> Phosphate + UDP-N-acetyl-3-O-(1-carboxyvinyl)-D-glucosamine | cytosol | - | k79_22_49 | -
UAGPT2_1: UDP-N-acetylglucosamine-N-acetylmuramyl-(pentapeptide)pyrophosphoryl-undecaprenol N-acetylglucosamine transferase | Undecaprenyl-diphospho-N-acetylmuramoyl-L-alanyl-gamma-D-glutamyl-L-lysyl-D-alanyl-D-alanine + UDP-N-acetyl-D-glucosamine <-> Undecaprenyl-diphospho-N-acetylmuramoyl-(N-acetylglucosamine)-L-alanyl-gamma-D-glutamyl-L-lysyl-D-alanyl-D-alanine + UDP + H+ | cytosol | - | k79_1_67 | -